CDP-6-deoxy-D-gulose biosynthesis in an organism or community that the file does not name
Subsystem of SRR22360824_bin.10 (ParkinsonLab/Chicken_microbiome), a genome-scale metabolic model of an organism or community that the file does not name. It holds 5 reactions and 1 gene.

1. alpha-D-Glucose 1-phosphate 1,6-phosphomutase (rxn00704_c0), EC 5.4.2.2, 2.7.5.1
   Glucose-1-phosphate <=> D-glucose-6-phosphate  (cytosol)
   Genes: k141_53185_35_1609

2. D-Ribose 1,5-phosphomutase (rxn00778_c0), EC 5.4.2.2, 2.7.5.1
   Ribose 1-phosphate <=> ribose-5-phosphate  (cytosol)
   Genes: k141_53185_35_1609

3. alpha-D-Hexose 1-phosphate 1,6-phosphomutase (rxn02379_c0), EC 5.4.2.2, 2.7.5.1
   alpha-D-Hexose 1-phosphate <=> alpha-D-Hexose 6-phosphate  (cytosol)
   Genes: k141_53185_35_1609

4. alpha-D-glucose 1,6-phosphomutase (rxn12204_c0), EC 5.4.2.2, 2.7.5.1
   Glucose-1-phosphate <=> beta-D-Glucose 6-phosphate  (cytosol)
   Genes: k141_53185_35_1609

5. D-Ribose 1,5-phosphomutase (rxn15115_c0), EC 5.4.2.2, 2.7.5.1
   Ribose 1-phosphate <=> alpha-D-Ribose 5-phosphate  (cytosol)
   Genes: k141_53185_35_1609